A KEGG organism pathway
Organism: Mycobacterium sp. MS1601 (Prokaryotes > Bacteria > Actinomycetota > Mycobacterium)
The steps and any description are KEGG's general ones. This genome's genes are matched to them by orthology.
Only part of this genome's gene assignments is listed here.

[Reactions]
  OPC8-CoA => trans-2-Enoyl-OPC8-CoA. OPC8-CoA + FAD <=> trans-2-Enoyl-OPC8-CoA + FADH2 (R07888, EC 1.3.3.6). Catalysed by acyl-CoA oxidase: BVC93_21610.
  3-Oxo-OPC8-CoA => OPC6-CoA. OPC6-CoA + Acetyl-CoA <=> CoA + 3-Oxo-OPC8-CoA (R07891, EC 2.3.1.16). Catalysed by acetyl-CoA acyltransferase: BVC93_09130, BVC93_09195, BVC93_17625, BVC93_18085, BVC93_28945.
  OPC6-CoA => trans-2-Enoyl-OPC6-CoA. OPC6-CoA + FAD <=> trans-2-Enoyl-OPC6-CoA + FADH2 (R07892, EC 1.3.3.6). Catalysed by acyl-CoA oxidase: BVC93_21610.
  3-Oxo-OPC6-CoA => OPC4-CoA. OPC4-CoA + Acetyl-CoA <=> CoA + 3-Oxo-OPC6-CoA (R07895, EC 2.3.1.16). Catalysed by acetyl-CoA acyltransferase: BVC93_09130, BVC93_09195, BVC93_17625, BVC93_18085, BVC93_28945.
  OPC4-CoA => trans-2-Enoyl-OPC4-CoA. OPC4-CoA + FAD <=> trans-2-Enoyl-OPC4-CoA + FADH2 (R07896, EC 1.3.3.6). Catalysed by acyl-CoA oxidase: BVC93_21610.
  3-Oxo-OPC4-CoA => (+)-7-Isojasmonic acid CoA. (+)-7-Isojasmonic acid CoA + Acetyl-CoA <=> CoA + 3-Oxo-OPC4-CoA (R07899, EC 2.3.1.16). Catalysed by acetyl-CoA acyltransferase: BVC93_09130, BVC93_09195, BVC93_17625, BVC93_18085, BVC93_28945.

Name of this pathway: alpha-Linolenic acid metabolism - Mycobacterium sp. MS1601
KEGG pathway myw00592
Class: Metabolism > Lipid metabolism
